Sulfur cycle - Corynebacterium jamesii
KEGG pathway cjam01320
Organism: Corynebacterium jamesii (Prokaryotes > Bacteria > Actinomycetota > Corynebacterium)
The steps and any description are KEGG's general ones. This genome's genes are matched to them by orthology.
Only part of this genome's gene assignments is listed here.
Class: Pathway map

Reactions:
  Sulfate => Adenylyl sulfate. ATP + Sulfate <=> Diphosphate + Adenylyl sulfate (R00529, EC 2.7.7.4). Catalysed by sulfate adenylyltransferase subunit 2: cysD (ACKFRT_07280).
